BiGGr 562_22351: Threonine and Lysine Metabolism
Organism: Escherichia coli (genome 562.22351)
19 reactions and 24 genes.
The model file names no subsystems; reactions are grouped by the subsystem or pathway that their identifiers have in BiGG, VMH, KEGG or MetaCyc, so a group may be only a fragment of its pathway.

1. succinyl-diaminopimelate desuccinylase (SDPDS), EC 3.5.1.18
   H2O + N-(3-carboxylatopropionyl)-LL-2,6-diaminopimelate(2-) => (2S,6S)-2,6-diaminopimelic acid dizwitterion + succinate(2-)  (cytosol)
   Genes: PMKJLEBF_00974
   Rhea 22608

2. diaminopimelate epimerase (DAPE), EC 5.1.1.7
   (2S,6S)-2,6-diaminopimelic acid dizwitterion <=> meso-2,6-diaminopimelic acid dizwitterion  (cytosol)
   Genes: PMKJLEBF_04473
   Rhea 15393

3. diaminopimelate decarboxylase (DAPDC), EC 4.1.1.20
   meso-2,6-diaminopimelic acid dizwitterion + hydron => CO2 + L-lysinium(1+)  (cytosol)
   Genes: PMKJLEBF_00578
   Rhea 15101

4. lysine 2,3-aminomutase (LYSAM), EC 5.4.3.2
   L-lysinium(1+) <=> (3S)-3,6-diammoniohexanoate  (cytosol)
   Genes: PMKJLEBF_04078
   Rhea 19177

5. lysine decarboxylase (LYSDC), EC 4.1.1.18
   hydron + L-lysinium(1+) => cadaverine(2+) + CO2  (cytosol)
   Genes: PMKJLEBF_03570 or PMKJLEBF_04093
   Rhea 22352

6. homoserine kinase (HSK), EC 2.7.1.39
   ATP(4-) + L-homoserine => ADP(3-) + hydron + O-phosphonato-L-homoserine(2-)  (cytosol)
   Genes: PMKJLEBF_03766
   Rhea 13985

7. aspartate kinase (ASPK), EC 2.7.2.4
   L-aspartate(1-) + ATP(4-) <=> 4-phosphonato-L-aspartic acid(2-) + ADP(3-)  (cytosol)
   Genes: PMKJLEBF_03767 or PMKJLEBF_04325 or PMKJLEBF_04230
   Rhea 23776

8. aspartate-semialdehyde dehydrogenase (ASAD), EC 1.2.1.11
   L-aspartic acid 4-semialdehyde + NADP(3-) + phosphate <=> 4-phosphonato-L-aspartic acid(2-) + hydron + NADPH(4-)  (cytosol)
   Genes: PMKJLEBF_04862
   Rhea 24284

9. dihydrodipicolinate reductase (NADPH) (DHDPRy), EC 1.3.1.26
   (S)-2,3-dihydrodipicolinate(2-) + hydron + NADPH(4-) => NADP(3-) + (S)-2,3,4,5-tetrahydrodipicolinate(2-)  (cytosol)
   Genes: PMKJLEBF_03736

10. homoserine dehydrogenase (NADPH) (HSDy), EC 1.1.1.3
   L-homoserine + NADP(3-) <=> L-aspartic acid 4-semialdehyde + hydron + NADPH(4-)  (cytosol)
   Genes: PMKJLEBF_04325 or PMKJLEBF_03767
   Rhea 15761

11. dihydrodipicolinate synthase (DHDPS)
   L-aspartic acid 4-semialdehyde + pyruvate => (S)-2,3-dihydrodipicolinate(2-) + 2 H2O + hydron  (cytosol)
   Genes: PMKJLEBF_00966
   Rhea 14845

12. L-allo-threonine dehydrogenase (ATHRDHr), EC 1.1.1.381
   L-allothreonine zwitterion + NADP(3-) <=> L-2-amino-3-oxobutanoic acid + hydron + NADPH(4-)  (cytosol)
   Genes: PMKJLEBF_01938
   Rhea 30055

13. L-2-amino-3-oxobutanoate decarboxylation (spontaneous) (AOBUTDs), EC 1.1.1.381
   L-2-amino-3-oxobutanoic acid + hydron => ammonioacetone + CO2  (cytosol)
   Genes: none (spontaneous)
   Rhea 25653

14. aminopropanol dehydrogenase reversible (APPLDHr), EC 1.1.1.75, 2.3.1.37
   ammonioacetone + hydron + NADH(2-) <=> (2R)-2-hydroxypropylammonium + NAD(1-)  (cytosol)
   Genes: PMKJLEBF_04318
   Rhea 16517

15. tetrahydrodipicolinate succinylase (THDPS), EC 2.3.1.117
   H2O + succinyl-CoA(5-) + (S)-2,3,4,5-tetrahydrodipicolinate(2-) => coenzyme A(4-) + L-2-succinylamino-6-oxoheptanedioate(3-)  (cytosol)
   Genes: PMKJLEBF_03591
   Rhea 17325

16. succinyldiaminopimelate transaminase (SDPTA), EC 2.6.1.17
   2-oxoglutarate(2-) + N-(3-carboxylatopropionyl)-LL-2,6-diaminopimelate(2-) <=> L-glutamate(1-) + L-2-succinylamino-6-oxoheptanedioate(3-)  (cytosol)
   Genes: PMKJLEBF_04931 or PMKJLEBF_01764 or PMKJLEBF_00792 or PMKJLEBF_02746
   Rhea 11960

17. phospho-L-threonine phosphatase (periplasmic) (PTHRpp), EC 3.1.3
   H2O + O-phosphonato-L-threonine(2-) => phosphate + L-threonine zwitterion  (periplasm)
   Genes: PMKJLEBF_04186 or PMKJLEBF_03345
   Rhea 30579

18. L-allo-Threonine Aldolase (THRA2)
   L-allothreonine zwitterion => acetaldehyde + glycine  (cytosol)
   Genes: PMKJLEBF_00907 or PMKJLEBF_02879
   Rhea 26209

19. Threonine aldolase (THRA), EC 4.1.2.48, 4.1.2.5
   L-threonine zwitterion => acetaldehyde + glycine  (cytosol)
   Genes: PMKJLEBF_00907 or PMKJLEBF_02879
   Rhea 19625

Genes: PMKJLEBF_04078, PMKJLEBF_00974, PMKJLEBF_04473, PMKJLEBF_03736, PMKJLEBF_03766, PMKJLEBF_04931, PMKJLEBF_01764, PMKJLEBF_00792, PMKJLEBF_02746, PMKJLEBF_00966, PMKJLEBF_03767, PMKJLEBF_04325, PMKJLEBF_04230, PMKJLEBF_04862, PMKJLEBF_00578, PMKJLEBF_04186, PMKJLEBF_03345, PMKJLEBF_03570, PMKJLEBF_04093, PMKJLEBF_03591, PMKJLEBF_00907, PMKJLEBF_02879, PMKJLEBF_01938, PMKJLEBF_04318